A KEGG organism pathway
Organism: Peptoniphilus sp. GNH (Prokaryotes > Bacteria > other Bacillota > Peptoniphilus)
Derived from the reference map by orthology, which does not show that the pathway is active here.

Reactions
* Hexanoyl-CoA => trans-Hex-2-enoyl-CoA. Hexanoyl-CoA + FAD <=> trans-Hex-2-enoyl-CoA + FADH2 (R04751, EC 1.3.8.1). Catalysed by butyryl-CoA dehydrogenase: LV469_02755, LV469_08095.
* 3-Oxohexanoyl-CoA <=> Butanoyl-CoA + Acetyl-CoA. Acetyl-CoA + Butanoyl-CoA <=> CoA + 3-Oxohexanoyl-CoA (R01177, EC 2.3.1.9). Catalysed by acetyl-CoA C-acetyltransferase: LV469_06310.
* Butanoyl-CoA => Crotonoyl-CoA. Butanoyl-CoA + FAD <=> FADH2 + Crotonoyl-CoA (R01175, EC 1.3.8.1). Catalysed by butyryl-CoA dehydrogenase: LV469_02755, LV469_08095.
* Acetoacetyl-CoA <=> Acetyl-CoA. 2 Acetyl-CoA <=> CoA + Acetoacetyl-CoA (R00238, EC 2.3.1.9). Catalysed by acetyl-CoA C-acetyltransferase: LV469_06310.

The pathway described above: Fatty acid degradation - Peptoniphilus sp. GNH
KEGG pathway amei00071
Class: Metabolism > Lipid metabolism
